A KEGG organism pathway
Organism: Staphylococcus aureus subsp. aureus Newman (Prokaryotes > Bacteria > Bacilli > Staphylococcus)
Genes are placed on KEGG's reference pathway by orthology. The organism may not use every step.

## Reaction sequence 1
1) ADP => dADP. dADP + Thioredoxin disulfide + H2O <=> Thioredoxin + ADP (R02017, EC 1.17.4.1). Catalysed by ribonucleoside-diphosphate reductase alpha chain: nrdE (NWMN_0700); ribonucleoside-diphosphate reductase beta chain: nrdF (NWMN_0701).
2) dADP <=> dATP. ATP + dADP <=> ADP + dATP (R01137, EC 2.7.4.6). Catalysed by nucleoside-diphosphate kinase: ndk (NWMN_1378).
3) New starting compound: GDP => dGDP. dGDP + Thioredoxin disulfide + H2O <=> GDP + Thioredoxin (R02019, EC 1.17.4.1). Catalysed by ribonucleoside-diphosphate reductase alpha chain: nrdE; ribonucleoside-diphosphate reductase beta chain: nrdF.
4) dGDP <=> dGTP. ATP + dGDP <=> ADP + dGTP (R01857, EC 2.7.4.6). Catalysed by nucleoside-diphosphate kinase: ndk.
5) New starting compound: CDP => dCDP. dCDP + Thioredoxin disulfide + H2O <=> Thioredoxin + CDP (R02024, EC 1.17.4.1). Catalysed by ribonucleoside-diphosphate reductase alpha chain: nrdE; ribonucleoside-diphosphate reductase beta chain: nrdF.
6) dCDP <=> dCTP. ATP + dCDP <=> ADP + dCTP (R02326, EC 2.7.4.6). Catalysed by nucleoside-diphosphate kinase: ndk.
7) New starting compound: UDP <=> dUDP. dUDP + Thioredoxin disulfide + H2O <=> Thioredoxin + UDP (R02018, EC 1.17.4.1). Catalysed by ribonucleoside-diphosphate reductase alpha chain: nrdE; ribonucleoside-diphosphate reductase beta chain: nrdF.
8) dUDP <=> dUTP. ATP + dUDP <=> ADP + dUTP (R02331, EC 2.7.4.6). Catalysed by nucleoside-diphosphate kinase: ndk.

## Reaction sequence 2
1) UDP <=> dUDP. Reaction R02018 (nrdE, nrdF), as in step 7 of reaction sequence 1.
2) dUDP <=> dUTP. Reaction R02331 (ndk), as in step 8 of reaction sequence 1.
3) dUTP => dUMP. dUTP + H2O <=> dUMP + Diphosphate (R02100, EC 3.6.1.23). Catalysed by dUTP diphosphatase: NWMN_1904.
4) dUMP => dTMP. dUMP + 5,10-Methylenetetrahydrofolate <=> Dihydrofolate + dTMP (R02101, EC 2.1.1.45). Catalysed by thymidylate synthase: thyA (NWMN_1338).
5) dTMP => dTDP. ATP + dTMP <=> ADP + dTDP (R02094, EC 2.7.4.9). Catalysed by dTMP kinase: NWMN_0446.
6) dTDP <=> dTTP. ATP + dTDP <=> ADP + dTTP (R02093, EC 2.7.4.6). Catalysed by nucleoside-diphosphate kinase: ndk.

## Reaction sequence 3
1) IMP => Xanthosine 5'-phosphate. IMP + NAD+ + H2O <=> Xanthosine 5'-phosphate + NADH + H+ (R01130, EC 1.1.1.205). Catalysed by IMP dehydrogenase: guaB (NWMN_0380).
2) Xanthosine 5'-phosphate => GMP. ATP + Xanthosine 5'-phosphate + Ammonia <=> AMP + Diphosphate + GMP (R01230, EC 6.3.5.2). Catalysed by GMP synthase (glutamine-hydrolysing): guaA (NWMN_0381). Alternatively: ATP + Xanthosine 5'-phosphate + L-Glutamine + H2O <=> AMP + Diphosphate + GMP + L-Glutamate (R01231, EC 6.3.5.2). Catalysed by GMP synthase (glutamine-hydrolysing): guaA.
3) GMP <=> GDP. ATP + GMP <=> ADP + GDP (R00332, EC 2.7.4.8). Catalysed by guanylate kinase: gmk (NWMN_1120).
4) GDP <=> GTP. ATP + GDP <=> ADP + GTP (R00330, EC 2.7.4.6). Catalysed by nucleoside-diphosphate kinase: ndk.

## Reaction sequence 4
1) UMP <=> UDP. ATP + UMP <=> ADP + UDP (R00158, EC 2.7.4.22). Catalysed by uridylate kinase: pyrH (NWMN_1168).
2) UDP <=> UTP. ATP + UDP <=> ADP + UTP (R00156, EC 2.7.4.6). Catalysed by nucleoside-diphosphate kinase: ndk.
3) UTP => CTP. ATP + UTP + Ammonia <=> ADP + Orthophosphate + CTP (R00571, EC 6.3.4.2). Catalysed by CTP synthase: pyrG (NWMN_2031). Alternatively: ATP + UTP + L-Glutamine + H2O <=> ADP + Orthophosphate + CTP + L-Glutamate (R00573, EC 6.3.4.2). Catalysed by CTP synthase: pyrG.
4) CTP <=> CDP. ATP + CDP <=> ADP + CTP (R00570, EC 2.7.4.6). Catalysed by nucleoside-diphosphate kinase: ndk.

## Reaction sequence 5
1) IMP => N6-(1,2-Dicarboxyethyl)-AMP. GTP + IMP + L-Aspartate <=> GDP + Orthophosphate + N6-(1,2-Dicarboxyethyl)-AMP (R01135, EC 6.3.4.4). Catalysed by adenylosuccinate synthase: purA (NWMN_0016).
2) N6-(1,2-Dicarboxyethyl)-AMP => AMP. N6-(1,2-Dicarboxyethyl)-AMP <=> Fumarate + AMP (R01083, EC 4.3.2.2). Catalysed by adenylosuccinate lyase: purB (NWMN_1846).
3) AMP <=> ADP. ATP + AMP <=> 2 ADP (R00127, EC 2.7.4.3). Catalysed by adenylate kinase: adk (NWMN_2131).
4) ADP <=> ATP. ATP + NDP <=> ADP + Nucleoside triphosphate (R00331, EC 2.7.4.6). Catalysed by nucleoside-diphosphate kinase: ndk.

## Further reactions
  Adenosine => Inosine. Adenosine + H2O <=> Inosine + Ammonia (R01560, EC 3.5.4.4). Catalysed by purine-nucleoside/S-methyl-5'-thioadenosine phosphorylase / adenosine deaminase: NWMN_1097.
  Inosine <=> Hypoxanthine. Inosine + Orthophosphate <=> Hypoxanthine + alpha-D-Ribose 1-phosphate (R01863, EC 2.4.2.1). Catalysed by purine-nucleoside phosphorylase: pnp (NWMN_0080), deoD (NWMN_2042); purine-nucleoside/S-methyl-5'-thioadenosine phosphorylase / adenosine deaminase: NWMN_1097.
  Guanosine <=> Guanine. Guanosine + Orthophosphate <=> Guanine + alpha-D-Ribose 1-phosphate (R02147, EC 2.4.2.1). Catalysed by purine-nucleoside phosphorylase: pnp, deoD; purine-nucleoside/S-methyl-5'-thioadenosine phosphorylase / adenosine deaminase: NWMN_1097.
  Adenine <=> AMP. AMP + Diphosphate <=> Adenine + 5-Phospho-alpha-D-ribose 1-diphosphate (R00190, EC 2.4.2.7). Catalysed by adenine phosphoribosyltransferase: apt (NWMN_1537).
  Hypoxanthine => IMP. IMP + Diphosphate <=> Hypoxanthine + 5-Phospho-alpha-D-ribose 1-diphosphate (R01132, EC 2.4.2.8). Catalysed by hypoxanthine phosphoribosyltransferase: hpt (NWMN_0472).
  GMP => IMP. IMP + Ammonia + NADP+ <=> GMP + NADPH + H+ (R01134, EC 1.7.1.7). Catalysed by GMP reductase: NWMN_1249.
  Deoxyguanosine => dGMP. ATP + Deoxyguanosine <=> ADP + dGMP (R01967, EC 2.7.1.113). Catalysed by deoxyguanosine kinase: NWMN_0519.
  Deoxyguanosine <=> Guanine. Deoxyguanosine + Orthophosphate <=> Guanine + 2-Deoxy-D-ribose 1-phosphate (R01969, EC 2.4.2.1). Catalysed by purine-nucleoside phosphorylase: pnp, deoD.
  Guanine => GMP. GMP + Diphosphate <=> Guanine + 5-Phospho-alpha-D-ribose 1-diphosphate (R01229, EC 2.4.2.22, 2.4.2.8). Catalysed by hypoxanthine phosphoribosyltransferase: hpt; xanthine phosphoribosyltransferase: NWMN_0378.
  dGMP <=> dGDP. ATP + dGMP <=> ADP + dGDP (R02090, EC 2.7.4.8). Catalysed by guanylate kinase: gmk.
  Uracil => UMP. UMP + Diphosphate <=> Uracil + 5-Phospho-alpha-D-ribose 1-diphosphate (R00966, EC 2.4.2.9). Catalysed by uracil phosphoribosyltransferase: upp (NWMN_2016); pyrimidine operon attenuation protein / uracil phosphoribosyltransferase: pryR (NWMN_1109).
  Uridine => UMP. ATP + Uridine <=> ADP + UMP (R00964, EC 2.7.1.48). Catalysed by uridine kinase: udk (NWMN_1512).
  Uridine => UMP. GTP + Uridine <=> GDP + UMP (R00968, EC 2.7.1.48). Catalysed by uridine kinase: udk.
  Uridine <=> Uracil. Uridine + Orthophosphate <=> Uracil + alpha-D-Ribose 1-phosphate (R01876, EC 2.4.2.2). Catalysed by pyrimidine-nucleoside phosphorylase: pdp (NWMN_2040).
  Cytidine => CMP. ATP + Cytidine <=> ADP + CMP (R00513, EC 2.7.1.48). Catalysed by uridine kinase: udk.
  CMP <=> CDP. ATP + CMP <=> ADP + CDP (R00512, EC 2.7.4.25). Catalysed by CMP/dCMP kinase: cmk (NWMN_1386).
  Cytidine => CMP. GTP + Cytidine <=> GDP + CMP (R00517, EC 2.7.1.48). Catalysed by uridine kinase: udk.
  Cytidine => Uridine. Cytidine + H2O <=> Uridine + Ammonia (R01878, EC 3.5.4.5). Catalysed by cytidine deaminase: NWMN_1471.
  Cytidine <=> Cytosine. Cytidine + Orthophosphate <=> Cytosine + alpha-D-Ribose 1-phosphate (R02296, EC 2.4.2.2). Catalysed by pyrimidine-nucleoside phosphorylase: pdp.
  dCMP => dUMP. dCMP + H2O <=> dUMP + Ammonia (R01663, EC 3.5.4.12). Catalysed by dCMP deaminase: comEB (NWMN_1491).
  dUMP => dUDP. ATP + dUMP <=> ADP + dUDP (R02098, EC 2.7.4.9). Catalysed by dTMP kinase: NWMN_0446.
  Deoxyuridine => dUMP. ATP + Deoxyuridine <=> ADP + dUMP (R02099, EC 2.7.1.21). Catalysed by thymidine kinase: tdk (NWMN_2023).
  Deoxycytidine => dCMP. ATP + Deoxycytidine <=> ADP + dCMP (R01666, EC 2.7.1.74). Catalysed by deoxyadenosine/deoxycytidine kinase: NWMN_0518.
  dCMP <=> dCDP. ATP + dCMP <=> ADP + dCDP (R01665, EC 2.7.4.25). Catalysed by CMP/dCMP kinase: cmk.
  Deoxycytidine => Deoxyuridine. Deoxycytidine + H2O <=> Deoxyuridine + Ammonia (R02485, EC 3.5.4.5). Catalysed by cytidine deaminase: NWMN_1471.
  Thymidine => dTMP. ATP + Thymidine <=> ADP + dTMP (R01567, EC 2.7.1.21). Catalysed by thymidine kinase: tdk.
  Thymidine <=> Thymine. Thymidine + Orthophosphate <=> Thymine + 2-Deoxy-D-ribose 1-phosphate (R01570, EC 2.4.2.2). Catalysed by pyrimidine-nucleoside phosphorylase: pdp.
  Adenosine <=> Adenine. Adenosine + Orthophosphate <=> Adenine + alpha-D-Ribose 1-phosphate (R01561, EC 2.4.2.1). Catalysed by purine-nucleoside phosphorylase: pnp, deoD; purine-nucleoside/S-methyl-5'-thioadenosine phosphorylase / adenosine deaminase: NWMN_1097.
  Xanthine => Xanthosine 5'-phosphate. Xanthosine 5'-phosphate + Diphosphate <=> Xanthine + 5-Phospho-alpha-D-ribose 1-diphosphate (R02142, EC 2.4.2.22, 2.4.2.8). Catalysed by hypoxanthine phosphoribosyltransferase: hpt; xanthine phosphoribosyltransferase: NWMN_0378.
  Xanthosine <=> Xanthine. Xanthosine + Orthophosphate <=> Xanthine + alpha-D-Ribose 1-phosphate (R02297, EC 2.4.2.1). Catalysed by purine-nucleoside phosphorylase: pnp, deoD.
  ATP => dATP. ATP + Formate <=> dATP + CO2 + H2O (R11634, EC 1.1.98.6). Catalysed by ribonucleoside-triphosphate reductase (formate): nrdD (NWMN_2515).
  GTP => dGTP. GTP + Formate <=> dGTP + CO2 + H2O (R11633, EC 1.1.98.6). Catalysed by ribonucleoside-triphosphate reductase (formate): nrdD.
  UTP => dUTP. UTP + Formate <=> dUTP + CO2 + H2O (R11635, EC 1.1.98.6). Catalysed by ribonucleoside-triphosphate reductase (formate): nrdD.
  CTP => dCTP. CTP + Formate <=> dCTP + CO2 + H2O (R11636, EC 1.1.98.6). Catalysed by ribonucleoside-triphosphate reductase (formate): nrdD.
  XTP => Xanthosine 5'-phosphate. XTP + H2O <=> Xanthosine 5'-phosphate + Diphosphate (R02720, EC 3.6.1.66). Catalysed by XTP/dITP diphosphohydrolase: NWMN_1064.
  dIDP <=> dITP. ATP + dIDP <=> ADP + dITP (R03530, EC 2.7.4.6). Catalysed by nucleoside-diphosphate kinase: ndk.
  dITP => 2'-Deoxyinosine 5'-phosphate. dITP + H2O <=> 2'-Deoxyinosine 5'-phosphate + Diphosphate (R03531, EC 3.6.1.66). Catalysed by XTP/dITP diphosphohydrolase: NWMN_1064.
  Deoxyinosine <=> Hypoxanthine. Deoxyinosine + Orthophosphate <=> Hypoxanthine + 2-Deoxy-D-ribose 1-phosphate (R02748, EC 2.4.2.1). Catalysed by purine-nucleoside phosphorylase: pnp, deoD.
  IDP <=> ITP. ATP + IDP <=> ADP + ITP (R00722, EC 2.7.4.6). Catalysed by nucleoside-diphosphate kinase: ndk.
  dAMP <=> dADP. ATP + dAMP <=> ADP + dADP (R01547, EC 2.7.4.3). Catalysed by adenylate kinase: adk.
  Deoxyadenosine => dAMP. ATP + Deoxyadenosine <=> ADP + dAMP (R02089, EC 2.7.1.76). Catalysed by deoxyadenosine/deoxycytidine kinase: NWMN_0518.
  Deoxyadenosine <=> Adenine. Deoxyadenosine + Orthophosphate <=> Adenine + 2-Deoxy-D-ribose 1-phosphate (R02557, EC 2.4.2.1). Catalysed by purine-nucleoside phosphorylase: pnp, deoD.

This pathway is Nucleotide metabolism - Staphylococcus aureus subsp. aureus Newman.
KEGG pathway sae01232
Class: Pathway map

## Modules complete in this genome
  Adenine ribonucleotide biosynthesis, IMP => ADP,ATP (M00049)
  Guanine ribonucleotide biosynthesis, IMP => GDP,GTP (M00050)
  Pyrimidine ribonucleotide biosynthesis, UMP => UDP/UTP,CDP/CTP (M00052)
  Deoxyribonucleotide biosynthesis, ADP/GDP/CDP/UDP => dATP/dGTP/dCTP/dUTP (M00053)
  Pyrimidine deoxyribonucleotide biosynthesis, UDP => dTTP (M00938)
